Carbon fixation pathways in prokaryotes in Desulfovibrio desulfuricans ND132
Subsystem of Path2Models BMID000000140396, a genome-scale metabolic model of Desulfovibrio desulfuricans ND132. It holds 24 reactions and 93 genes.
The model assigns no subsystems; reactions are grouped by the KEGG pathway of their KEGG reaction, so a group may be only a fragment of its pathway. Arrows are two-way because the pipeline did not curate directions.

1. Succinate:CoA ligase (ADP-forming) (MNXR4958_i), EC 6.2.1.4, 6.2.1.5
   ADP + phosphate + succinyl-CoA(5-) ⇌ CoA + succinate(2-) + ATP  (intracellular)
   Genes: DND132_0410

2. Succinate:(acceptor) oxidoreductase (MNXR55430_i), EC 1.3.5.1, 1.3.99.1
   H(+) + succinate(2-) + FAD ⇌ H(+) + FADH2 + fumarate(2-)  (intracellular)
   Genes: DND132_0816 or DND132_0817 or DND132_0818 or DND132_2879 or DND132_2880 or DND132_2881

3. (S)-malate hydro-lyase (fumarate-forming) (MNXR2338_i), EC 4.2.1.2
   H2O + fumarate(2-) ⇌ (S)-malate  (intracellular)
   Genes: DND132_0814 or DND132_0815 or DND132_2168 or DND132_2877 or DND132_2878 or MetaCyc_GH21_2208_MONOMER

4. succinyl-CoA:malate CoA-transferase (MNXR14596_i), EC 2.8.3.-
   succinyl-CoA(5-) + (S)-malate ⇌ (S)-malyl-CoA + succinate(2-)  (intracellular)
   Genes: DND132_0410

5. (S)-malate:NAD+ oxidoreductase (MNXR3464_i), EC 1.1.1.299, 1.1.1.37, 1.1.1.38
   H(+) + NADH(2-) + oxaloacetate ⇌ NAD(+) + (S)-malate  (intracellular)

6. 5-methyltetrahydrofolate:NAD+ oxidoreductase (MNXR3644_i), EC 1.5.1.20
   H(+) + NADH(2-) + (6R)-5,10-methylenetetrahydrofolate ⇌ 5-methyltetrahydrofolate(2-) + NAD(+)  (intracellular)
   Genes: DND132_0716 or DND132_1224 or MetaCyc_GH21_736_MONOMER or MetaCyc_GH21_1258_MONOMER

7. isocitrate hydro-lyase (cis-aconitate-forming) (MNXR30609_i), EC 4.2.1.3
   H2O + cis-aconitate(3-) ⇌ isocitrate(3-)  (intracellular)
   Genes: DND132_2635

8. Isocitrate:NADP+ oxidoreductase (decarboxylating) (MNXR31729_i), EC 1.1.1.42
   CO(2) + 2-oxoglutarate + NADPH ⇌ NADP(+) + isocitrate(3-)  (intracellular)
   Genes: DND132_3248

9. 5,10-methylenetetrahydrofolate:NADP+ oxidoreductase (MNXR3642_i), EC 1.5.1.5
   (6R)-5,10-methylenetetrahydrofolate + NADP(+) ⇌ (6R)-5,10-methenyltetrahydrofolate + NADPH  (intracellular)
   Genes: DND132_2451 or MetaCyc_GH21_2496_MONOMER

10. 5,10-Methenyltetrahydrofolate 5-hydrolase (decyclizing) (MNXR3641_i), EC 3.5.4.9, 6.3.4.3
   H2O + (6R)-5,10-methenyltetrahydrofolate ⇌ H(+) + 10-formyltetrahydrofolate(2-)  (intracellular)
   Genes: DND132_2451 or MetaCyc_GH21_2496_MONOMER

11. Formate:tetrahydrofolate ligase (ADP-forming) (MNXR2319_i), EC 3.5.4.9, 6.3.4.3
   ATP + formate + (6S)-5,6,7,8-tetrahydrofolate ⇌ 10-formyltetrahydrofolate(2-) + ADP + phosphate  (intracellular)
   Genes: DND132_1074 or DND132_1081 or DND132_1271 or DND132_2046 or MetaCyc_GH21_2496_MONOMER

12. formate:NADP+ oxidoreductase (MNXR6148_i), EC 1.2.1.2, 1.2.1.43
   formate + NADP(+) ⇌ CO(2) + NADPH  (intracellular)
   Genes: DND132_0322 or DND132_0323 or DND132_1526 or DND132_1527 or DND132_2345 or DND132_2347 or DND132_2599 or DND132_3053 or DND132_3054 or MetaCyc_GH21_332_MONOMER or MetaCyc_GH21_333_MONOMER or MetaCyc_GH21_335_MONOMER or MetaCyc_GH21_1425_MONOMER or MetaCyc_GH21_1565_MONOMER or MetaCyc_GH21_1566_MONOMER or MetaCyc_GH21_2389_MONOMER or MetaCyc_GH21_2645_MONOMER or MetaCyc_GH21_3110_MONOMER or MetaCyc_GH21_3111_MONOMER

13. 2-oxoglutarate:ferredoxin oxidoreductase (decarboxylating) (MNXR3972_i), EC 1.2.7.3
   2 H(+) + CO(2) + 2 reduced ferredoxin + succinyl-CoA(5-) ⇌ CoA + 2 oxidized ferredoxin + 2-oxoglutarate  (intracellular)
   Genes: DND132_0123 or DND132_0124 or DND132_0125 or DND132_0126 or DND132_0573 or DND132_0574 or DND132_1252 or DND132_2277 or DND132_2278 or DND132_2279 or DND132_2280 or DND132_0027

14. carbon-monoxide,water:ferredoxin oxidoreductase (MNXR8397_i), EC 1.2.7.4
   CO(2) + reduced ferredoxin ⇌ oxidized ferredoxin + H2O + carbon monoxide(1+)  (intracellular)
   Genes: DND132_0487 or DND132_2520

15. pyruvate:ferredoxin 2-oxidoreductase (CoA-acetylating) (MNXR56605_i), EC 1.2.7.-, 1.2.7.1
   H(+) + CO(2) + reduced ferredoxin + acetyl-CoA(4-) ⇌ CoA + oxidized ferredoxin + pyruvate  (intracellular)
   Genes: DND132_0027 or DND132_1582 or DND132_2019 or DND132_3103 or DND132_3105 or DND132_3106 or DND132_0992 or MetaCyc_GH21_590_MONOMER or MetaCyc_GH21_651_MONOMER or MetaCyc_GH21_1024_MONOMER or MetaCyc_GH21_1285_MONOMER or MetaCyc_GH21_2922_MONOMER

16. Pyruvate:carbon-dioxide ligase (ADP-forming) (MNXR4112_i), EC 6.4.1.1
   pyruvate + ATP + bicarbonate ⇌ H(+) + oxaloacetate + ADP + phosphate  (intracellular)
   Genes: DND132_0415 or MetaCyc_GH21_586_MONOMER

17. acetyl-CoA:oxaloacetate C-acetyltransferase [(pro-S)-carboxymethyl-forming, ADP-phosphorylating] (MNXR389_i), EC 2.3.3.8, 4.1.3.6
   CoA + citrate + ATP ⇌ acetyl-CoA(4-) + oxaloacetate + ADP + phosphate  (intracellular)
   Genes: DND132_1157

18. Acetate:CoA ligase (AMP-forming) (MNXR453_i), EC 6.2.1.1
   diphosphate(3-) + AMP + acetyl-CoA(4-) ⇌ CoA + acetate + ATP  (intracellular)
   Genes: DND132_1901 or DND132_2591 or DND132_2716 or MetaCyc_GH21_1942_MONOMER or MetaCyc_GH21_2637_MONOMER

19. ATP:acetate phosphotransferase (MNXR390_i), EC 2.7.2.1, 2.7.2.15
   acetyl phosphate(2-) + ADP ⇌ acetate + ATP  (intracellular)
   Genes: DND132_0997 or MetaCyc_GH21_1029_MONOMER

20. acetyl-CoA:phosphate acetyltransferase (MNXR4502_i), EC 2.3.1.8
   CoA + acetyl phosphate(2-) ⇌ acetyl-CoA(4-) + phosphate  (intracellular)
   Genes: DND132_0996 or MetaCyc_GH21_1028_MONOMER or MetaCyc_GH21_2923_MONOMER

21. Acetyl-CoA:carbon-dioxide ligase (ADP-forming) (MNXR358_i), EC 6.4.1.2
   H(+) + malonyl-CoA(5-) + ADP + phosphate ⇌ acetyl-CoA(4-) + ATP + bicarbonate  (intracellular)
   Genes: DND132_0134

22. ATP:pyruvate,water phosphotransferase (MNXR4414_i), EC 2.7.9.2
   H2O + pyruvate + ATP ⇌ 2 H(+) + AMP + phosphoenolpyruvate + phosphate  (intracellular)
   Genes: DND132_0416 or DND132_1304 or DND132_1373 or DND132_3030 or DND132_1635 or MetaCyc_GH21_1339_MONOMER or MetaCyc_GH21_1367_MONOMER or MetaCyc_GH21_1408_MONOMER or MetaCyc_GH21_3087_MONOMER

23. citrate hydro-lyase (cis-aconitate-forming) (MNXR443_i), EC 4.2.1.3, 4.2.1.4
   H2O + cis-aconitate(3-) ⇌ citrate  (intracellular)
   Genes: DND132_2635 or MetaCyc_GH21_2681_MONOMER

24. (S)-3-Hydroxybutanoyl-CoA hydro-lyase (MNXR1863_i), EC 4.2.1.-, 4.2.1.116, 4.2.1.17, 4.2.1.55
   H2O + crotonoyl-CoA(4-) ⇌ (S)-3-hydroxybutanoyl-CoA(4-)  (intracellular)